PS_utrecht_gapfilled_RCH2-N-Acetyl-D-glucosamine (NJPBioInfoProjects/bf768_final_project_psimiae_database): Porphyrin and chlorophyll metabolism
Organism: an organism or community that the file does not name
17 reactions and 4 genes.
The model file names no subsystems; reactions are grouped by the subsystem or pathway that their identifiers have in BiGG, VMH, KEGG or MetaCyc, so a group may be only a fragment of its pathway.

1. adenosylcobyric acid synthase (glutamine-hydrolysing), EC 6.3.5.10
   4 H2O + 4 ATP + 4 L-Glutamine + Adenosyl cobyrinate diamide → 4 ADP + 4 Phosphate + 4 L-Glutamate + 4 H+ + Adenosylcobyric acid  (cytosol)
   Genes: PS417_20040

2. cobyrinate:L-glutamine amido-ligase (ADP-forming), EC 6.3.5.11
   2 H2O + 2 ATP + 2 L-Glutamine + Cobyrinate → 2 ADP + 2 Phosphate + 2 L-Glutamate + 2 H+ + Cob(II)yrinate diamide  (cytosol)
   Genes: PS417_20060 and PS417_19700

3. 5-aminolevulinate hydro-lyase (adding 5-aminolevulinate and cyclizing; porphobilinogen-forming), EC 4.2.1.24
   2 5-Aminolevulinate → 2 H2O + H+ + Porphobilinogen  (cytosol)

4. porphobilinogen:(4-[2-carboxyethyl]-3-[carboxymethyl]pyrrol-2-yl)methyltransferase (hydrolysing), EC 4.3.1.8, 2.5.1.61
   4 Porphobilinogen + H2O → 4 NH3 + Hydroxymethylbilane  (cytosol)

5. Hydroxymethylbilane hydro-lyase(cyclizing), EC 4.2.1.75
   Hydroxymethylbilane → H2O + UroporphyrinogenIII  (cytosol)

6. S-Adenosyl-L-methionine:uroporphyrin-III C-methyltransferase, EC 2.1.1.107
   UroporphyrinogenIII + 2 S-Adenosyl-L-methionine → H+ + 2 S-Adenosyl-homocysteine + Precorrin 2  (cytosol)

7. sirohydrochlorin dehydrogenase
   Precorrin 2 + NADP → Sirohydrochlorin + 2 H+ + NADPH  (cytosol)

8. S-Adenosyl-L-methionine:uroporphyrin-III C-methyltransferase, EC 4.99.1.4
   Sirohydrochlorin + Fe2+ → Siroheme + 2 H+  (cytosol)

9. Uroporphyrinogen-III carboxy-lyase, EC 4.1.1.37
   4 H+ + UroporphyrinogenIII → CoproporphyrinogenIII + 4 CO2  (cytosol)

10. Coproporphyrinogen:oxygen oxidoreductase(decarboxylating), EC 1.3.3.3
   O2 + 2 H+ + CoproporphyrinogenIII → ProtoporphyrinogenIX + 2 CO2 + 2 H2O  (cytosol)

11. protoheme ferro-lyase (protoporphyrin-forming), EC 4.99.1.1
   Protoporphyrin + Fe2+ → 2 H+ + Heme  (cytosol)

12. ATP:cobinamide Cobeta-adenosyltransferase, EC 2.5.1.17
   H+ + ATP + Cobinamide → Adenosyl cobinamide + Triphosphate  (cytosol)

13. Adenosyl cobinamide kinase, EC 2.7.1.156
   Adenosyl cobinamide + ATP → H+ + Adenosyl cobinamide phosphate + ADP  (cytosol)

14. Adenosyl cobinamide phosphate guanyltransferase, EC 2.7.7.62
   GTP + Adenosyl cobinamide phosphate → H+ + Adenosylcobinamide-GDP + PPi  (cytosol)

15. Adenosylcobalamin 5'-phosphate synthase, EC 2.7.8.26
   alpha-Ribazole + Adenosylcobinamide-GDP ⇌ H+ + GMP + Calomide  (cytosol)
   Genes: PS417_20020 or PS417_20020

16. Nicotinate-nucleotide:dimethylbenzimidazole phospho-D-ribosyltransferase, EC 2.4.2.21
   Nicotinate ribonucleotide + Dimethylbenzimidazole → alpha-Ribazole 5'-phosphate + H+ + Niacin  (cytosol)

17. alpha-ribazole 5-phosphate phosphatase, EC 3.1.3.73
   alpha-Ribazole 5'-phosphate + H2O → alpha-Ribazole + Phosphate  (cytosol)